657317.3 (emmamglass/Bacterial_Pathogens_GENRE_Database): Valine, leucine and isoleucine degradation
Organism: Agathobacter rectalis M104/1
14 reactions and 6 genes.
The model file names no subsystems; reactions are grouped by the subsystem or pathway that their identifiers have in BiGG, VMH, KEGG or MetaCyc, so a group may be only a fragment of its pathway.
The model names genes by KEGG entries, such as fnu:FN1424. These are probably homologs, not this organism's own genes.

reaction | equation | compartment | EC | gene rule | PMID
rxn15392_c: 2-Methylbutanoyl-Coa:(Acceptor) Oxidoreductase | 2-Methylbutyryl-CoA + A <=> Tiglyl-CoA + AH2 | cytosol | 1.3.8.1, 1.3.99.12, 1.3.99.3 | fnu:FN1424 or ert:EUR_03530 | -
rxn14277_c: 2-methylpropanoyl-CoA:(acceptor) 2,3-oxidoreductase | Isobutyryl-CoA + A <=> Methacrylyl-CoA + AH2 | cytosol | 1.3.8.1, 1.3.99.-, 1.3.99.12 | fnu:FN1424 or ert:EUR_03530 | -
rxn01045_c: L-Valine:NAD+ oxidoreductase(deaminating) | H2O + NAD + L-Valine <=> NADH + NH3 + H+ + 3-Methyl-2-oxobutanoate | cytosol | 1.4.1.-, 1.4.1.23, 1.4.1.9 | fpal:HYN49_09730 | -
rxn35549_c: 3-methyl-2-oxobutanoate dehydrogenase | TPP + H+ + 3-Methyl-2-oxobutanoate <=> CO2 + 2-Methyl-1-hydroxypropyl-TPP | cytosol | 1.2.4.4 | sta:STHERM_c19760 | -
rxn35551_c: 3-methyl-2-oxobutanoate dehydrogenase, 2-Methyl-1-hydroxypropyl-ThPP transforming | 2-Methyl-1-hydroxypropyl-TPP + Lipoamide <=> TPP + S-(2-Methylpropionyl)-dihydrolipoamide | cytosol | 1.2.4.4 | sta:STHERM_c19760 | -
rxn35554_c: 3-methyl-2-oxobutanoate dehydrogenase, 4-Methyl-2-oxopentanoate transforming | TPP + H+ + 4MOP <=> 3-Methyl-1-hydroxybutyl-TPP + CO2 | cytosol | 1.2.4.4 | sta:STHERM_c19760 | -
rxn07433_c: rxn07433 | Lipoamide + 3-Methyl-1-hydroxybutyl-TPP <=> S-(3-Methylbutanoyl)-dihydrolipoamide-E + TPP + H+ | cytosol | 1.2.4.4 | sta:STHERM_c19760 | -
rxn07435_c: rxn07435 | Lipoamide + 2-Methyl-1-hydroxybutyl-TPP <=> S-(2-Methylbutanoyl)-dihydrolipoamide-E + TPP + H+ | cytosol | 1.2.4.4 | sta:STHERM_c19760 | -
rxn35553_c: 3-methyl-2-oxobutanoate dehydrogenase, 3-Methyl-2-oxopentanoate transforming | TPP + H+ + 3MOP <=> CO2 + 2-Methyl-1-hydroxybutyl-TPP | cytosol | 1.2.4.4 | sta:STHERM_c19760 | -
rxn38055_c: Valine Transaminase | 2-Oxoglutarate + L-Valine <=> L-Glutamate + 3-Methyl-2-oxobutanoate | cytosol | 2.6.1.42, 2.6.1.6 | ert:EUR_27500 | -
rxn38053_c: Isoleucine Transaminase | 2-Oxoglutarate + L-Isoleucine <=> L-Glutamate + 3MOP | cytosol | 2.6.1.42 | ert:EUR_27500 | -
rxn38054_c: BRANCHED-CHAINAMINOTRANSFERLEU-RXN | 2-Oxoglutarate + L-Leucine <=> L-Glutamate + 4MOP | cytosol | 2.6.1.42, 2.6.1.6, 2.6.1.67 | ert:EUR_27500 | -
rxn00804_c: L-leucine:NAD+ oxidoreductase(deaminating) | L-Leucine + H2O + NAD <=> 4MOP + NADH + NH3 + H+ | cytosol | 1.4.1.9 | fpal:HYN49_09730 | -
rxn20619_c: Propionyl-Coa Carboxylase | ATP + Propionyl-CoA + H2CO3 => D-methylmalonyl-CoA + ADP + Phosphate + H+ | cytosol | 6.4.1.3 | gka:GK2349 | -

Genes: fnu:FN1424, ert:EUR_03530, fpal:HYN49_09730, sta:STHERM_c19760, gka:GK2349, ert:EUR_27500